Reactions with no subsystem in Bacteroides nordii CL02T12C05
Subsystem of EMBL GEMs Bacteroides nordii CL02T12C05, a genome-scale metabolic model of Bacteroides nordii CL02T12C05. It holds 15 reactions and 10 genes.

1. L-alanine dehydrogenase (ALAD_syn), EC 1.4.1.1
   H+ + NADH + Ammonium + Pyruvate → L-Alanine + H2O + NAD+  (cytosol)
   Genes: ald

2. Biomass reaction (Growth)
   0.000215957 10-Formyltetrahydrofolate + 0.497466 L-Alanine + 0.000215957 S-Adenosyl-L-methionine + 0.286451 L-Arginine + 0.233442 L-Asparagine + 0.233442 L-Aspartate + 52.4155 ATP + 0.00504062 Calcium + 0.00504062 Chloride + 0.000557809 CoA + 9.68419e-05 Co2+ + 0.129292 CTP + 0.000686609 Cu2+ + 0.0886878 L-Cysteine + 0.0253397 DATP + 0.0261638 DCTP + 0.0261638 DGTP + 0.0253397 DTTP + 0.000215957 FAD + 0.00650293 Fe2+ + 0.00756142 Fe3+ + 0.254849 L-Glutamine + 0.254849 L-Glutamate + 0.59329 Glycine + 0.208303 GTP + 47.0666 H2O + 0.0917461 L-Histidine + 0.281354 L-Isoleucine + 0.189029 Potassium + 0.436303 L-Leucine + 0.332324 L-Lysine + 0.148832 L-Methionine + 0.00840103 Magnesium + 0.000215957 5,10-Methylenetetrahydrofolate + 0.000669178 Mn2+ + 9.68419e-05 Menaquinol 8 + 0.00177318 NAD+ + 0.000432883 NADP+ + 0.179414 L-Phenylalanine + 0.214074 L-Proline + 0.000215957 Pyridoxal 5'-phosphate + 0.000215957 Riboflavin + 0.208977 L-Serine + 0.004201 Sulfate + 0.000215957 5,6,7,8-Tetrahydrofolate + 0.000215957 Thiamine diphosphate + 0.245675 L-Threonine + 0.0550478 L-Tryptophan + 0.133541 L-Tyrosine + 0.0968419 Undecaprenyl-diphospho-N-acetylmuramoyl-(N-acetylglucosamine)-L-ala-D-glu-meso-2,6-diaminopimeloyl-D-ala-D-ala + 0.139553 UTP + 0.409798 L-Valine + 0.000330231 Zinc → 52.2462 ADP + 52.2462 H+ + 52.242 Phosphate + 0.749462 Diphosphate  (cytosol)

3. Arsenate reductase (thioredoxin) (ASR2), EC 1.20.4.4
   Arsenate + Reduced thioredoxin → Arsenite + H2O + Oxidized thioredoxin  (cytosol)
   Genes: WP_007484726.1

4. 3 hydroxyacyl CoA dehydratase  3 hydroxydodecanoyl CoA (ECOAH5_2)
   (S)-3-Hydroxydodecanoyl-CoA ⇌ H2O + Trans Dodec 2 enoyl CoA  (cytosol)

5. Glutathione peroxidase (GTHPe_1)
   Oxidized glutathione + 2 H2O ⇌ 2 Reduced glutathione + Hydrogen peroxide  (extracellular space)
   Genes: WP_007486934.1

6. IMP cyclohydrolase (ICH), EC 3.5.4.10
   5-Formamido-1-(5-phospho-D-ribosyl)imidazole-4-carboxamide → H2O + IMP  (cytosol)
   Genes: purH

7. Acetohydroxy acid isomeroreductase (KARA1i), EC 1.1.1.86
   (S)-2-Acetolactate + H+ + NADPH → (R)-2,3-Dihydroxy-3-methylbutanoate + NADP+  (cytosol)

8. Nicotinate phosphoribosyltransferase (NCTPPRT)
   Nicotinate D-ribonucleotide + Diphosphate ⇌ H+ + Nicotinate + 5-Phospho-alpha-D-ribose 1-diphosphate  (cytosol)

9. Phosphoglycerate kinase (PGK_1)
   3-Phospho-D-glyceroyl phosphate + ADP ⇌ 3-Phospho-D-glycerate + ATP  (cytosol)
   Genes: K8P02_RS12290

10. Phosphoglycerate mutase (PGM_1), EC 5.4.2.12
   3-Phospho-D-glycerate ⇌ D-Glycerate 2-phosphate  (cytosol)
   Genes: gpmI

11. Xylose isomerase (XYLI2i), EC 5.3.1.5
   D-Fructose → D-Glucose  (cytosol)
   Genes: WP_002560285.1

12. Cysteine transaminase irreversible (CYSTAi), EC 2.6.1.3
   L-Glutamate + Mercaptopyruvate → 2-Oxoglutarate + L-Cysteine  (cytosol)

13. LL-diaminopimelate aminotransferase (DAPNH4T), EC 2.6.1.83
   LL-2,6-Diaminoheptanedioate + 2-Oxoglutarate → L-Glutamate + H+ + H2O + 2,3,4,5-Tetrahydrodipicolinate  (cytosol)
   Genes: WP_007485086.1

14. Ferredoxin : nadp reductase (FRNDPR2r_1)
   H+ + NADH + 2 NADP+ + Ferredoxin (reduced form 4:2) → NAD+ + 2 NADPH + Ferredoxin (oxidized form 4:2)  (cytosol)
   Genes: K8P02_RS01730

15. Pyruvate synthase (POR_2)
   CoA + Pyruvate + Ferredoxin (oxidized form 4:2) ⇌ Acetyl-CoA + CO2 + H+ + Ferredoxin (reduced form 4:2)  (cytosol)
   Genes: nifJ